Pathway: Metabolic pathways - Acetobacter pasteurianus IFO 3283-03 (part 6 of 6)
KEGG pathway apf01100
Organism: Acetobacter pasteurianus IFO 3283-03 (Prokaryotes > Bacteria > Alphaproteobacteria > Acetobacter)
Derived from the reference map by orthology, which does not show that the pathway is active here.

## Further reactions
* L-Alanine <=> D-Alanine (R00401, EC 5.1.1.1). Catalysed by alanine racemase: APA03_24990.
* Formate <=> CO2. Formate + NAD+ <=> H+ + CO2 + NADH (R00519, EC 1.17.1.9). Catalysed by formate dehydrogenase major subunit: APA03_14860; formate dehydrogenase iron-sulfur subunit: APA03_14850; formate dehydrogenase subunit gamma: APA03_14840.
* Formyl-CoA <=> Oxalyl-CoA. Oxalyl-CoA <=> Formyl-CoA + CO2 (R01908, EC 4.1.1.8). Catalysed by oxalyl-CoA decarboxylase: APA03_15720.
* Formyl-CoA + Oxalate <=> Oxalyl-CoA + Formate. Formyl-CoA + Oxalate <=> Formate + Oxalyl-CoA (R07290, EC 2.8.3.16). Catalysed by formyl-CoA transferase: APA03_15730.
* Indole <=> L-Tryptophan. L-Serine + Indole <=> L-Tryptophan + H2O (R00674, EC 4.2.1.20). Catalysed by tryptophan synthase alpha chain: APA03_03120; tryptophan synthase beta chain: APA03_03110.
* 3-Dehydroshikimate <=> Shikimate. Shikimate + PQQ <=> 3-Dehydroshikimate + PQQH2 (R02415, EC 1.1.5.8). Catalysed by quinate dehydrogenase (quinone): APA03_21550.
* Pyridoxal phosphate <=> Pyridoxamine phosphate. Pyridoxamine phosphate + H2O + Oxygen <=> Pyridoxal phosphate + Ammonia + Hydrogen peroxide (R00277, EC 1.4.3.5). Catalysed by pyridoxamine 5'-phosphate oxidase: APA03_11510.
* D-Gluconic acid <=> D-Glucono-1,5-lactone. D-Glucono-1,5-lactone + H2O <=> D-Gluconic acid (R01519, EC 3.1.1.17). Catalysed by gluconolactonase: APA03_06170.
* D-Glucono-1,5-lactone <=> D-Glucose. D-Glucose + Ubiquinone <=> D-Glucono-1,5-lactone + Ubiquinol (R06620, EC 1.1.5.2). Catalysed by quinoprotein glucose dehydrogenase: APA03_06330, APA03_14620.
* D-Gluconic acid <=> 6-Phospho-D-gluconate. ATP + D-Gluconic acid <=> ADP + 6-Phospho-D-gluconate (R01737, EC 2.7.1.12). Catalysed by gluconokinase: APA03_23170.
* O-Phospho-L-serine <=> L-Cysteine. O-Phospho-L-serine + Hydrogen sulfide <=> L-Cysteine + Orthophosphate (R07274, EC 2.5.1.47). Catalysed by cysteine synthase: APA03_07480, APA03_22700.
* dTTP <=> dTMP. dTTP + H2O <=> dTMP + Diphosphate (R11323, EC 3.6.1.9, 3.6.1.-). Catalysed by nucleoside triphosphate diphosphatase: mazG; nucleoside triphosphate pyrophosphatase: maf.
* 7,8-Diaminononanoate <=> 8-Amino-7-(carboxyamino)nonanoate. 7,8-Diaminononanoate + CO2 <=> 8-Amino-7-(carboxyamino)nonanoate (R12933, EC 6.3.3.3). Catalysed by dethiobiotin synthetase: APA03_10930.
* Biotin <=> Biotinyl-5'-AMP. ATP + Biotin <=> Diphosphate + Biotinyl-5'-AMP (R01074, EC 6.3.4.15). Catalysed by BirA family transcriptional regulator, biotin operon repressor / biotin---[acetyl-CoA-carboxylase] ligase: APA03_16300.
* Biotinyl-5'-AMP <=> Holo-[carboxylase]. Biotinyl-5'-AMP + Apo-[carboxylase] <=> AMP + Holo-[carboxylase] (R05145, EC 6.3.4.15). Catalysed by BirA family transcriptional regulator, biotin operon repressor / biotin---[acetyl-CoA-carboxylase] ligase: APA03_16300.
* Allantoate <=> (S)-Ureidoglycine. Allantoate + H2O <=> (S)-Ureidoglycine + Ammonia + CO2 (R02423, EC 3.5.3.9). Catalysed by allantoate deiminase: APA03_12830.
* Urea <=> Urea-1-carboxylate. ATP + Urea + HCO3- <=> ADP + Orthophosphate + Urea-1-carboxylate (R00774, EC 6.3.4.6). Catalysed by urea/guanidine carboxylase: APA03_13990.
* Urea-1-carboxylate <=> CO2. Urea-1-carboxylate + H2O <=> 2 CO2 + 2 Ammonia (R00005, EC 3.5.1.54). Catalysed by allophanate hydrolase: APA03_14000.
* Urea <=> HCO3-. Urea + 2 H2O <=> HCO3- + 2 Ammonia (R13420, EC 3.5.1.5). Catalysed by urease subunit alpha: APA03_23440; urease subunit beta: APA03_23450; urease subunit gamma: APA03_23460.
* HCO3- <=> CO2. HCO3- + H+ <=> CO2 + H2O (R10092, EC 4.2.1.1). Catalysed by carbonic anhydrase: APA03_06410.
* (S)-Ureidoglycine <=> Glycine. (S)-Ureidoglycine + Glyoxylate <=> Glycine + Oxalureate (R10908, EC 2.6.1.112). Catalysed by (S)-ureidoglycine---glyoxylate transaminase: APA03_12840.
* 3-Dehydrosphinganine <=> Oxidized ceramide. 3-Dehydrosphinganine + Acyl-CoA <=> Oxidized ceramide + CoA (R13552, EC 2.3.1.-). Catalysed by bacterial ceramide synthase: APA03_12500.
* Reduced FMN <=> Dimethylbenzimidazole. Reduced FMN + Oxygen <=> Dimethylbenzimidazole + D-Erythrose 4-phosphate + H2O (R09083, EC 1.13.11.79). Catalysed by 5,6-dimethylbenzimidazole synthase: APA03_22470.
* Methylamine <=> Formaldehyde. Methylamine + H2O + 2 Amicyanin <=> Formaldehyde + Ammonia + 2 Reduced amicyanin + 2 H+ (R00606, EC 1.4.9.1). Catalysed by methylamine dehydrogenase light chain: APA03_04570; methylamine dehydrogenase heavy chain: APA03_04540.
* S-(Hydroxymethyl)glutathione <=> S-Formylglutathione. S-(Hydroxymethyl)glutathione + NAD+ <=> S-Formylglutathione + NADH + H+ (R06983, EC 1.1.1.284). Catalysed by S-(hydroxymethyl)glutathione dehydrogenase / alcohol dehydrogenase: APA03_12700.
* S-Formylglutathione <=> Formate. S-Formylglutathione + H2O <=> Formate + Glutathione (R00527, EC 3.1.2.12). Catalysed by S-formylglutathione hydrolase: APA03_10150.
* Molybdoenzyme molybdenum cofactor <=> Cytidylyl molybdenum cofactor. Molybdoenzyme molybdenum cofactor + CTP <=> Cytidylyl molybdenum cofactor + Diphosphate (R11582, EC 2.7.7.76). Catalysed by molybdenum cofactor cytidylyltransferase: APA03_24190.
* 5-Oxoproline <=> L-Glutamate. ATP + 5-Oxoproline + 2 H2O <=> ADP + Orthophosphate + L-Glutamate (R00251, EC 3.5.2.9). Catalysed by 5-oxoprolinase (ATP-hydrolysing) subunit A: APA03_20680; 5-oxoprolinase (ATP-hydrolysing) subunit C: APA03_20690.
* Propanoate <=> Propanoyl-CoA. ATP + Propanoate + CoA <=> AMP + Diphosphate + Propanoyl-CoA (R00925, EC 6.2.1.1, 6.2.1.17). Catalysed by acetyl-CoA synthetase: APA03_03620, APA03_07080; propionyl-CoA synthetase: APA03_41600.
* Propanoate <=> Propanoyl-CoA. Acetyl-CoA + Propanoate <=> Acetate + Propanoyl-CoA (R00928, EC 2.8.3.1). Catalysed by propionate CoA-transferase: APA03_05650.
* Propanoate <=> Propanoyl phosphate. ATP + Propanoate <=> ADP + Propanoyl phosphate (R01353, EC 2.7.2.1). Catalysed by acetate kinase: APA03_14700.
* myo-Inositol 4-phosphate <=> myo-Inositol. myo-Inositol 4-phosphate + H2O <=> myo-Inositol + Orthophosphate (R01186, EC 3.1.3.25). Catalysed by myo-inositol-1(or 4)-monophosphatase: APA03_11700, APA03_17820.
* 4-Aminobutyraldehyde <=> 4-Aminobutanoate. 4-Aminobutyraldehyde + NADP+ + H2O <=> 4-Aminobutanoate + NADPH + H+ (R01986, EC 1.2.1.3). Catalysed by aldehyde dehydrogenase (NAD+): APA03_20430.
* 4-Aminobutyraldehyde <=> 4-Aminobutanoate. 4-Aminobutyraldehyde + NAD+ + H2O <=> 4-Aminobutanoate + NADH + H+ (R02549, EC 1.2.1.19, 1.2.1.3). Catalysed by aldehyde dehydrogenase (NAD+): APA03_20430; aminobutyraldehyde dehydrogenase: APA03_22210.
* 3,4-Dihydroxymandelaldehyde <=> 3,4-Dihydroxyphenylethyleneglycol. 3,4-Dihydroxyphenylethyleneglycol + NAD+ <=> 3,4-Dihydroxymandelaldehyde + NADH + H+ (R04880, EC 1.1.1.1). Catalysed by S-(hydroxymethyl)glutathione dehydrogenase / alcohol dehydrogenase: APA03_12700; alcohol dehydrogenase, propanol-preferring: APA03_00250, APA03_08590.
* Creatinine <=> Creatine. Creatinine + H2O <=> Creatine (R01884, EC 3.5.2.10). Catalysed by creatinine amidohydrolase: APA03_00120.
* L-Glutamate 5-semialdehyde <=> L-Glutamate. L-Glutamate 5-semialdehyde + NAD+ + H2O <=> L-Glutamate + NADH + H+ (R00245, EC 1.2.1.88). Catalysed by RHH-type transcriptional regulator, proline utilization regulon repressor / proline dehydrogenase / delta 1-pyrroline-5-carboxylate dehydrogenase: APA03_07050.
* 3'-Phosphoadenylyl sulfate <=> Adenylyl sulfate. 3'-Phosphoadenylyl sulfate + H2O <=> Adenylyl sulfate + Orthophosphate (R00508, EC 3.1.3.7). Catalysed by 3'(2'), 5'-bisphosphate nucleotidase: APA03_07200.
* UDP-L-arabinose <=> UDP-L-arabinofuranose (R09009, EC 5.4.99.9). Catalysed by UDP-galactopyranose mutase: APA03_17590.
* sn-Glycerol 3-phosphate <=> Glycerone phosphate. sn-Glycerol 3-phosphate + NAD+ <=> Glycerone phosphate + NADH + H+ (R00842, EC 1.1.1.94). Catalysed by glycerol-3-phosphate dehydrogenase (NAD(P)+): APA03_04490.
* sn-Glycerol 3-phosphate <=> Glycerone phosphate. sn-Glycerol 3-phosphate + NADP+ <=> Glycerone phosphate + NADPH + H+ (R00844, EC 1.1.1.94). Catalysed by glycerol-3-phosphate dehydrogenase (NAD(P)+): APA03_04490.
* sn-Glycerol 3-phosphate <=> Glycerol. ATP + Glycerol <=> ADP + sn-Glycerol 3-phosphate (R00847, EC 2.7.1.30). Catalysed by glycerol kinase: APA03_12550.
* sn-Glycerol 3-phosphate <=> Glycerone phosphate. sn-Glycerol 3-phosphate + FAD <=> Glycerone phosphate + FADH2 (R00848, EC 1.1.5.3). Catalysed by glycerol-3-phosphate dehydrogenase: APA03_12570.
* sn-Glycerol 3-phosphate <=> 1-Acyl-sn-glycerol 3-phosphate. Acyl phosphate + sn-Glycerol 3-phosphate <=> 1-Acyl-sn-glycerol 3-phosphate + Orthophosphate (R12241, EC 2.3.1.275). Catalysed by acyl phosphate:glycerol-3-phosphate acyltransferase: APA03_07590.
* N-Acetyl-D-glucosamine 6-phosphate <=> D-Glucosamine 6-phosphate. N-Acetyl-D-glucosamine 6-phosphate + H2O <=> D-Glucosamine 6-phosphate + Acetate (R02059, EC 3.5.1.25). Catalysed by N-acetylglucosamine-6-phosphate deacetylase: APA03_00490.
* N-Acetyl-D-glucosamine 6-phosphate <=> N-Acetylmuramic acid 6-phosphate. (R)-Lactate + N-Acetyl-D-glucosamine 6-phosphate <=> N-Acetylmuramic acid 6-phosphate + H2O (R08555, EC 4.2.1.126). Catalysed by N-acetylmuramic acid 6-phosphate etherase: APA03_04290.
* 3-(Methylthio)propanoate <=> 1,2-Dihydroxy-5-(methylthio)pent-1-en-3-one. 1,2-Dihydroxy-5-(methylthio)pent-1-en-3-one + Oxygen <=> 3-(Methylthio)propanoate + Formate + CO (R07363, EC 1.13.11.53). Catalysed by 1,2-dihydroxy-3-keto-5-methylthiopentene dioxygenase: APA03_07350.
* Phytic acid <=> Inositol 1,2,3,5,6-pentakisphosphate. Phytic acid + H2O <=> Inositol 1,2,3,5,6-pentakisphosphate + Orthophosphate (R03372, EC 3.1.3.26). Catalysed by 4-phytase / acid phosphatase: APA03_03230.
* Globotriaosylceramide <=> Globoside. H2O + Globoside <=> N-Acetyl-D-galactosamine + Globotriaosylceramide (R05963, EC 3.2.1.52). Catalysed by hexosaminidase: APA03_04270.
* GM3 <=> GM2. GM2 + H2O <=> GM3 + N-Acetyl-D-galactosamine (R06004, EC 3.2.1.52). Catalysed by hexosaminidase: APA03_04270.
* Ethanolamine <=> Acetaldehyde. Ethanolamine <=> Acetaldehyde + Ammonia (R00749, EC 4.3.1.7). Catalysed by ethanolamine ammonia-lyase large subunit: APA03_01370; ethanolamine ammonia-lyase small subunit: APA03_01380.
* CDP-diacylglycerol <=> Phosphatidylglycerophosphate. CDP-diacylglycerol + sn-Glycerol 3-phosphate <=> CMP + Phosphatidylglycerophosphate (R01801, EC 2.7.8.5). Catalysed by CDP-diacylglycerol---glycerol-3-phosphate 3-phosphatidyltransferase: APA03_10860.
* Phosphatidylglycerophosphate <=> Phosphatidylglycerol. Phosphatidylglycerophosphate + H2O <=> Phosphatidylglycerol + Orthophosphate (R02029, EC 3.1.3.27). Catalysed by phosphatidylglycerophosphatase A: APA03_12100.
* Cardiolipin <=> Phosphatidylglycerol. 2 Phosphatidylglycerol <=> Cardiolipin + Glycerol (R07390, EC 2.7.8.-). Catalysed by cardiolipin synthase A/B: APA03_11980.
* D-Glucose 6-phosphate <=> D-Fructose 6-phosphate (R00771, EC 5.3.1.9). Catalysed by transaldolase / glucose-6-phosphate isomerase: APA03_23120.
* Lactosylceramide sulfate <=> Gangliotriaosylceramide-II3 sulfate. Gangliotriaosylceramide-II3 sulfate + H2O <=> Lactosylceramide sulfate + N-Acetyl-D-galactosamine (R12963, EC 3.2.1.52). Catalysed by hexosaminidase: APA03_04270.
* Glutathione <=> Cys-Gly. Glutathione + H2O <=> Cys-Gly + L-Glutamate (R00494, EC 3.4.19.13). Catalysed by gamma-glutamyltranspeptidase / glutathione hydrolase: APA03_00430, APA03_02770.
* Cys-Gly <=> Glycine + L-Cysteine. Cys-Gly + H2O <=> L-Cysteine + Glycine (R00899, EC 3.4.11.1). Catalysed by leucyl aminopeptidase: APA03_00970, APA03_07210.
* Glutathione <=> (5-L-Glutamyl)-L-amino acid. Glutathione + L-Amino acid <=> Cys-Gly + (5-L-Glutamyl)-L-amino acid (R01262, EC 2.3.2.2). Catalysed by gamma-glutamyltranspeptidase / glutathione hydrolase: APA03_00430, APA03_02770.
* Glutathione <=> R-S-Glutathione. RX + Glutathione <=> Halide + R-S-Glutathione (R03522, EC 2.5.1.18). Catalysed by glutathione S-transferase: APA03_10080, APA03_14780, APA03_25980, APA03_26620.
* R-S-Glutathione <=> R-S-Cysteinylglycine. R-S-Glutathione + H2O <=> R-S-Cysteinylglycine + L-Glutamate (R03916, EC 2.3.2.2). Catalysed by gamma-glutamyltranspeptidase / glutathione hydrolase: APA03_00430, APA03_02770.
* R-S-Cysteinylglycine <=> S-Substituted L-cysteine. R-S-Cysteinylglycine + H2O <=> S-Substituted L-cysteine + Glycine (R04951, EC 3.4.11.1). Catalysed by leucyl aminopeptidase: APA03_00970, APA03_07210.
* Glutathione disulfide <=> Glutathione. 2 Glutathione + NADP+ <=> Glutathione disulfide + NADPH + H+ (R00115, EC 1.8.1.7). Catalysed by glutathione reductase (NADPH): APA03_01050.
* Glutathione disulfide <=> Glutathione. Hydrogen peroxide + 2 Glutathione <=> Glutathione disulfide + 2 H2O (R00274, EC 1.11.1.9). Catalysed by glutathione peroxidase: APA03_16240.
* Nitroalkane <=> Nitrite. Ethylnitronate + Oxygen + Reduced FMN <=> Acetaldehyde + Nitrite + FMN + H2O (R00025, EC 1.13.12.16). Catalysed by nitronate monooxygenase: npd (APA03_15140).
* Peptide <=> L-Proline. Peptide + H2O <=> L-Proline + Peptide (R00135, EC 3.4.11.5). Catalysed by proline iminopeptidase: APA03_18310.
* L-Asparagine <=> L-Aspartate. L-Asparagine + H2O <=> L-Aspartate + Ammonia (R00485, EC 3.5.1.1). Catalysed by L-asparaginase: APA03_15480.
* Formamide <=> Ammonia. Formamide + H2O <=> Formate + Ammonia (R00524, EC 3.5.1.49). Catalysed by formamidase: APA03_01550.
* Nitrile <=> Ammonia. Nitrile + 2 H2O <=> Carboxylate + Ammonia (R00540, EC 3.5.5.1). Catalysed by nitrilase: APA03_41660.
* L-Asparagine <=> L-Aspartate. ATP + L-Aspartate + L-Glutamine + H2O <=> AMP + Diphosphate + L-Asparagine + L-Glutamate (R00578, EC 6.3.5.4). Catalysed by asparagine synthase (glutamine-hydrolysing): APA03_17360.
* ITP <=> IMP. ITP + H2O <=> IMP + Diphosphate (R00720, EC 3.6.1.66). Catalysed by XTP/dITP diphosphohydrolase: APA03_00620; nucleoside triphosphate diphosphatase: mazG.
* ITP <=> IDP. ATP + IDP <=> ADP + ITP (R00722, EC 2.7.4.6). Catalysed by nucleoside-diphosphate kinase: APA03_19610.
* Ethanol <=> Acetaldehyde. Ethanol + NADP+ <=> Acetaldehyde + NADPH + H+ (R00746, EC 1.1.1.2). Catalysed by alcohol dehydrogenase (NADP+): APA03_15620.
* Ethanol <=> Acetaldehyde. Ethanol + NAD+ <=> Acetaldehyde + NADH + H+ (R00754, EC 1.1.1.1). Catalysed by S-(hydroxymethyl)glutathione dehydrogenase / alcohol dehydrogenase: APA03_12700; alcohol dehydrogenase, propanol-preferring: APA03_00250, APA03_08590.
* 2-(alpha-Hydroxyethyl)thiamine diphosphate <=> Acetaldehyde. Acetaldehyde + Thiamin diphosphate <=> 2-(alpha-Hydroxyethyl)thiamine diphosphate (R00755, EC 4.1.1.1). Catalysed by pyruvate decarboxylase: APA03_23490.
* Mannitol <=> D-Fructose. Mannitol + NAD+ <=> D-Fructose + NADH + H+ (R00868, EC 1.1.1.67). Catalysed by mannitol 2-dehydrogenase: APA03_10290.
* Dolichyl phosphate D-mannose <=> GDP-mannose + Dolichyl phosphate. GDP-mannose + Dolichyl phosphate <=> GDP + Dolichyl phosphate D-mannose (R01009, EC 2.4.1.83). Catalysed by dolichol-phosphate mannosyltransferase: APA03_16880.
* Acyl-[acyl-carrier protein] <=> trans-2,3-Dehydroacyl-[acyl-carrier protein]. Acyl-[acyl-carrier protein] + NADP+ <=> trans-2,3-Dehydroacyl-[acyl-carrier protein] + NADPH + H+ (R01404, EC 1.3.1.10). Catalysed by enoyl-[acyl-carrier protein] reductase I: APA03_11520.
* Cob(I)alamin <=> Cobamide coenzyme. ATP + Cob(I)alamin <=> Triphosphate + Cobamide coenzyme (R01492, EC 2.5.1.17). Catalysed by cob(I)alamin adenosyltransferase: APA03_07140; cob(I)alamin adenosyltransferase: cobOP.
* Butanoic acid <=> Butanoyl-CoA. Butanoyl-CoA + Acetate <=> Butanoic acid + Acetyl-CoA (R01179, EC 2.8.3.8). Catalysed by acetate CoA/acetoacetate CoA-transferase beta subunit: APA03_05690.
* Pyridoxal <=> Pyridoxamine. Pyridoxamine + H2O + Oxygen <=> Pyridoxal + Ammonia + Hydrogen peroxide (R01710, EC 1.4.3.5). Catalysed by pyridoxamine 5'-phosphate oxidase: APA03_11510.
* Pyridoxal <=> Pyridoxine. Pyridoxine + Oxygen <=> Pyridoxal + Hydrogen peroxide (R01711, EC 1.4.3.5). Catalysed by pyridoxamine 5'-phosphate oxidase: APA03_11510.
* (R)-S-Lactoylglutathione <=> (R)-Lactate. (R)-S-Lactoylglutathione + H2O <=> Glutathione + (R)-Lactate (R01736, EC 3.1.2.6). Catalysed by hydroxyacylglutathione hydrolase: APA03_07740, APA03_24160.
* O-Acetyl-L-homoserine <=> L-Homoserine. Acetyl-CoA + L-Homoserine <=> CoA + O-Acetyl-L-homoserine (R01776, EC 2.3.1.31). Catalysed by homoserine O-acetyltransferase/O-succinyltransferase: APA03_06370.
* Quinate <=> 3-Dehydroquinate. Quinate + PQQ <=> PQQH2 + 3-Dehydroquinate (R01873, EC 1.1.5.8). Catalysed by quinate dehydrogenase (quinone): APA03_21550.
* Imidazole-4-acetaldehyde <=> Imidazole-4-acetate. Imidazole-4-acetaldehyde + NAD+ + H2O <=> Imidazole-4-acetate + NADH + H+ (R04065, EC 1.2.1.3). Catalysed by aldehyde dehydrogenase (NAD+): APA03_20430.
* (S)-Lactaldehyde <=> (S)-Lactate. (S)-Lactaldehyde + NAD+ + H2O <=> (S)-Lactate + NADH + H+ (R01446, EC 1.2.1.22). Catalysed by lactaldehyde dehydrogenase / glycolaldehyde dehydrogenase: APA03_04640.
* Nicotinamide D-ribonucleotide <=> NAD+. NAD+ + H2O <=> AMP + Nicotinamide D-ribonucleotide (R00103, EC 3.6.1.9). Catalysed by nucleoside triphosphate diphosphatase: mazG.
* Nicotinamide D-ribonucleotide <=> NAD+. ATP + Nicotinamide D-ribonucleotide <=> Diphosphate + NAD+ (R00137, EC 2.7.7.18). Catalysed by nicotinate-nucleotide adenylyltransferase: APA03_03750.
* Nicotinamide D-ribonucleotide <=> Nicotinate D-ribonucleotide. Nicotinamide D-ribonucleotide + H2O <=> Nicotinate D-ribonucleotide + Ammonia (R02322, EC 3.5.1.42). Catalysed by nicotinamide-nucleotide amidase: APA03_12110.
* (R)-S-Lactoylglutathione <=> Methylglyoxal. (R)-S-Lactoylglutathione <=> Glutathione + Methylglyoxal (R02530, EC 4.4.1.5). Catalysed by lactoylglutathione lyase: APA03_06620, APA03_24670.
* beta-D-Fructose 6-phosphate <=> alpha-D-Glucose 6-phosphate. alpha-D-Glucose 6-phosphate <=> beta-D-Fructose 6-phosphate (R02740, EC 5.3.1.9). Catalysed by transaldolase / glucose-6-phosphate isomerase: APA03_23120.
* 3-Oxoacyl-[acyl-carrier protein] <=> (3R)-3-Hydroxyacyl-[acyl-carrier protein]. (3R)-3-Hydroxyacyl-[acyl-carrier protein] + NADP+ <=> 3-Oxoacyl-[acyl-carrier protein] + NADPH + H+ (R02767, EC 1.1.1.100). Catalysed by 3-oxoacyl-[acyl-carrier protein] reductase: APA03_03300, APA03_05720, APA03_11750, APA03_22030, APA03_41590.
* (3R)-3-Hydroxyacyl-[acyl-carrier protein] <=> trans-2,3-Dehydroacyl-[acyl-carrier protein]. (3R)-3-Hydroxyacyl-[acyl-carrier protein] <=> trans-2,3-Dehydroacyl-[acyl-carrier protein] + H2O (R10208, EC 4.2.1.59). Catalysed by 3-hydroxyacyl-[acyl-carrier-protein] dehydratase: fabZ.
* UDP-N-acetylmuramoyl-L-alanine <=> UDP-N-acetylmuramoyl-L-alanyl-D-glutamate. ATP + UDP-N-acetylmuramoyl-L-alanine + D-Glutamate <=> ADP + Orthophosphate + UDP-N-acetylmuramoyl-L-alanyl-D-glutamate (R02783, EC 6.3.2.9). Catalysed by UDP-N-acetylmuramoylalanine--D-glutamate ligase: APA03_18970.
* UDP-N-acetylmuramoyl-L-alanyl-gamma-D-glutamyl-L-lysine <=> UDPMurNAc(oyl-L-Ala-D-gamma-Glu-L-Lys-D-Ala-D-Ala). ATP + UDP-N-acetylmuramoyl-L-alanyl-gamma-D-glutamyl-L-lysine + D-Alanyl-D-alanine <=> ADP + Orthophosphate + UDPMurNAc(oyl-L-Ala-D-gamma-Glu-L-Lys-D-Ala-D-Ala) (R04573, EC 6.3.2.10). Catalysed by UDP-N-acetylmuramoyl-tripeptide--D-alanyl-D-alanine ligase: APA03_18950.
* UDPMurNAc(oyl-L-Ala-D-gamma-Glu-L-Lys-D-Ala-D-Ala) <=> MurAc(oyl-L-Ala-D-gamma-Glu-L-Lys-D-Ala-D-Ala)-diphospho-undecaprenol. UDPMurNAc(oyl-L-Ala-D-gamma-Glu-L-Lys-D-Ala-D-Ala) + di-trans,poly-cis-Undecaprenyl phosphate <=> UMP + MurAc(oyl-L-Ala-D-gamma-Glu-L-Lys-D-Ala-D-Ala)-diphospho-undecaprenol (R05629, EC 2.7.8.13). Catalysed by phospho-N-acetylmuramoyl-pentapeptide-transferase: APA03_18960.
* MurAc(oyl-L-Ala-D-gamma-Glu-L-Lys-D-Ala-D-Ala)-diphospho-undecaprenol <=> Undecaprenyl-diphospho-N-acetylmuramoyl-(N-acetylglucosamine)-L-alanyl-gamma-D-glutamyl-L-lysyl-D-alanyl-D-alanine. MurAc(oyl-L-Ala-D-gamma-Glu-L-Lys-D-Ala-D-Ala)-diphospho-undecaprenol + UDP-N-acetyl-alpha-D-glucosamine <=> Undecaprenyl-diphospho-N-acetylmuramoyl-(N-acetylglucosamine)-L-alanyl-gamma-D-glutamyl-L-lysyl-D-alanyl-D-alanine + UDP (R05662, EC 2.4.1.227). Catalysed by UDP-N-acetylglucosamine--N-acetylmuramyl-(pentapeptide) pyrophosphoryl-undecaprenol N-acetylglucosamine transferase: APA03_18990.
* XTP <=> Xanthosine 5'-phosphate. XTP + H2O <=> Xanthosine 5'-phosphate + Diphosphate (R02720, EC 3.6.1.66). Catalysed by XTP/dITP diphosphohydrolase: APA03_00620.
* Pantetheine <=> Pantetheine 4'-phosphate. ATP + Pantetheine <=> ADP + Pantetheine 4'-phosphate (R02971, EC 2.7.1.33). Catalysed by type III pantothenate kinase: baf.
* UDP-N-acetylmuramoyl-L-alanine <=> UDP-N-acetylmuramate. ATP + UDP-N-acetylmuramate + L-Alanine <=> ADP + Orthophosphate + UDP-N-acetylmuramoyl-L-alanine (R03193, EC 6.3.2.8). Catalysed by UDP-N-acetylmuramate--alanine ligase: APA03_19000.
* 4-Trimethylammoniobutanal <=> 4-Trimethylammoniobutanoate. 4-Trimethylammoniobutanal + NAD+ + H2O <=> 4-Trimethylammoniobutanoate + NADH + H+ (R03283, EC 1.2.1.3). Catalysed by aldehyde dehydrogenase (NAD+): APA03_20430.
* 2',3'-Cyclic AMP <=> 3'-AMP. 2',3'-Cyclic AMP + H2O <=> 3'-AMP (R03537, EC 3.1.4.16). Catalysed by 2',3'-cyclic-nucleotide 2'-phosphodiesterase: APA03_02550.
* 2',3'-Cyclic UMP <=> 3'-UMP. 2',3'-Cyclic UMP + H2O <=> 3'-UMP (R03538, EC 3.1.4.16). Catalysed by 2',3'-cyclic-nucleotide 2'-phosphodiesterase: APA03_02550.
* Carbamate <=> Carbamoyl phosphate. ATP + Carbamate <=> ADP + Carbamoyl phosphate (R01395, EC 6.3.5.5). Catalysed by carbamoyl-phosphate synthase large subunit: APA03_09870; carbamoyl-phosphate synthase small subunit: APA03_09880.
* L-Selenocysteine <=> L-Alanine + Hydrogen selenide. L-Selenocysteine + Reduced acceptor <=> Hydrogen selenide + L-Alanine + Acceptor (R03599, EC 4.4.1.16). Catalysed by cysteine desulfurase / selenocysteine lyase: sufS (APA03_16590).
* Phylloquinone <=> Phylloquinol. Phylloquinone + NADH + H+ <=> Phylloquinol + NAD+ (R03816, EC 1.6.5.2). Catalysed by NAD(P)H dehydrogenase (quinone): APA03_18620.
* Glutaminyl-tRNA <=> L-Glutamyl-tRNA(Gln). Glutaminyl-tRNA + L-Glutamate + Orthophosphate + ADP <=> L-Glutamyl-tRNA(Gln) + L-Glutamine + ATP + H2O (R03905, EC 6.3.5.7). Catalysed by aspartyl-tRNA(Asn)/glutamyl-tRNA(Gln) amidotransferase subunit A: APA03_12870, APA03_20770.
* 2',3'-Cyclic CMP <=> 3'-CMP. 2',3'-Cyclic CMP + H2O <=> 3'-CMP (R03929, EC 3.1.4.16). Catalysed by 2',3'-cyclic-nucleotide 2'-phosphodiesterase: APA03_02550.
* Globoside <=> alpha-D-Galactosyl-(1->4)-beta-D-galactosyl-(1->4)-beta-D-glucosyl-(1<->1)-ceramide. alpha-D-Galactosyl-(1->4)-beta-D-galactosyl-(1->4)-beta-D-glucosyl-(1<->1)-ceramide + N-Acetyl-D-galactosamine <=> Globoside + H2O (R04184, EC 3.2.1.52). Catalysed by hexosaminidase: APA03_04270.
* O-1-Alk-1-enyl-2-acyl-sn-glycero-3-phosphoethanolamine <=> 1-Alkenyl-2-acylglycerol. O-1-Alk-1-enyl-2-acyl-sn-glycero-3-phosphoethanolamine + H2O <=> 1-Alkenyl-2-acylglycerol + Ethanolamine phosphate (R07381, EC 3.1.4.3). Catalysed by phospholipase C: APA03_15180.
* N-Acetyl-D-galactosaminyl-(N-acetylneuraminyl)-D-galactosyl-D-glucosylceramide <=> GM3. N-Acetyl-D-galactosaminyl-(N-acetylneuraminyl)-D-galactosyl-D-glucosylceramide + H2O <=> GM3 + N-Acetyl-D-galactosamine (R04586, EC 3.2.1.52). Catalysed by hexosaminidase: APA03_04270.
* 5-Hydroxyindoleacetaldehyde <=> 5-Hydroxyindoleacetate. 5-Hydroxyindoleacetaldehyde + NAD+ + H2O <=> 5-Hydroxyindoleacetate + H+ + NADH (R04903, EC 1.2.1.3). Catalysed by aldehyde dehydrogenase (NAD+): APA03_20430.
* 5-Hydroxykynurenamine <=> 5-Hydroxykynurenine. 5-Hydroxykynurenamine + CO2 <=> 5-Hydroxykynurenine (R04909, EC 4.1.1.28). Catalysed by aromatic-L-amino-acid/L-tryptophan decarboxylase: APA03_11090.
* L-Selenocystathionine <=> Selenohomocysteine. L-Selenocystathionine + H2O <=> Selenohomocysteine + Ammonia + Pyruvate (R04941, EC 4.4.1.13). Catalysed by cysteine-S-conjugate beta-lyase: APA03_11930.
* Selenohomocysteine <=> L-Selenomethionine. Selenohomocysteine + 5-Methyltetrahydropteroyltri-L-glutamate <=> L-Selenomethionine + Tetrahydropteroyltri-L-glutamate (R09365, EC 2.1.1.13, 2.1.1.14). Catalysed by 5-methyltetrahydrofolate--homocysteine methyltransferase: APA03_24490; 5-methyltetrahydropteroyltriglutamate--homocysteine methyltransferase: APA03_42270.
* L-Selenomethionine <=> Selenomethionyl-tRNA(Met). ATP + L-Selenomethionine + tRNA(Met) <=> AMP + Diphosphate + Selenomethionyl-tRNA(Met) (R04773, EC 6.1.1.10). Catalysed by methionyl-tRNA synthetase: APA03_11470.
* GA2 <=> Lactosylceramide. GA2 + H2O <=> Lactosylceramide + N-Acetyl-D-galactosamine (R03492, EC 3.2.1.52). Catalysed by hexosaminidase: APA03_04270.
* 2',3'-Cyclic GMP <=> Guanosine 3'-phosphate. 2',3'-Cyclic GMP + H2O <=> Guanosine 3'-phosphate (R05135, EC 3.1.4.16). Catalysed by 2',3'-cyclic-nucleotide 2'-phosphodiesterase: APA03_02550.
* Ethanol <=> Acetaldehyde. Ethanol + 2 Ferricytochrome c <=> 2 Ferrocytochrome c + Acetaldehyde + 2 H+ (R05198, EC 1.1.2.8). Catalysed by alcohol dehydrogenase (cytochrome c): APA03_22100.
* trans-3-Chloroacrylic acid <=> trans-3-Chloroallyl aldehyde. trans-3-Chloroallyl aldehyde + H2O <=> trans-3-Chloroacrylic acid + 2 H+ (R05237, EC 1.2.1.3). Catalysed by aldehyde dehydrogenase (NAD+): APA03_20430.
* trans-3-Chloroallyl aldehyde <=> trans-3-Chloro-2-propene-1-ol. trans-3-Chloro-2-propene-1-ol + NAD+ <=> trans-3-Chloroallyl aldehyde + NADH + H+ (R05233, EC 1.1.1.1). Catalysed by S-(hydroxymethyl)glutathione dehydrogenase / alcohol dehydrogenase: APA03_12700; alcohol dehydrogenase, propanol-preferring: APA03_00250, APA03_08590.
* cis-3-Chloroacrylic acid <=> cis-3-Chloroallyl aldehyde. cis-3-Chloroallyl aldehyde + H2O <=> cis-3-Chloroacrylic acid + 2 H+ (R05238, EC 1.2.1.3). Catalysed by aldehyde dehydrogenase (NAD+): APA03_20430.
* cis-3-Chloroallyl aldehyde <=> cis-3-Chloro-2-propene-1-ol. cis-3-Chloro-2-propene-1-ol + NAD+ <=> cis-3-Chloroallyl aldehyde + NADH + H+ (R05234, EC 1.1.1.1). Catalysed by S-(hydroxymethyl)glutathione dehydrogenase / alcohol dehydrogenase: APA03_12700; alcohol dehydrogenase, propanol-preferring: APA03_00250, APA03_08590.
* Chloroacetic acid <=> Chloroacetaldehyde. Chloroacetaldehyde + NAD+ + H2O <=> Chloroacetic acid + NADH + H+ (R05286, EC 1.2.1.3). Catalysed by aldehyde dehydrogenase (NAD+): APA03_20430.
* Chloroacetaldehyde <=> 2-Chloroethanol. 2-Chloroethanol + 2 Ferricytochrome c <=> Chloroacetaldehyde + 2 Ferrocytochrome c + 2 H+ (R05285, EC 1.1.2.8). Catalysed by alcohol dehydrogenase (cytochrome c): APA03_22100.
* cis-2-Chloro-4-carboxymethylenebut-2-en-1,4-olide <=> 2-Chloromaleylacetate. cis-2-Chloro-4-carboxymethylenebut-2-en-1,4-olide + H2O <=> 2-Chloromaleylacetate (R05511, EC 3.1.1.45). Catalysed by carboxymethylenebutenolidase: APA03_17850.
* Cobalt-precorrin 3 <=> Cobalt-precorrin 4. Cobalt-precorrin 3 + S-Adenosyl-L-methionine <=> Cobalt-precorrin 4 + S-Adenosyl-L-homocysteine (R05809, EC 2.1.1.131). Catalysed by precorrin-3B C17-methyltransferase / cobalt-factor III methyltransferase: APA03_14530.
* L-Allothreonine <=> Glycine. L-Allothreonine <=> Glycine + Acetaldehyde (R06171, EC 4.1.2.48). Catalysed by threonine aldolase: APA03_03700.
* 4-Fluoromuconolactone <=> 2-Maleylacetate. 4-Fluoromuconolactone + H2O <=> 2-Maleylacetate + Hydrofluoric acid (R08121, EC 3.1.1.45). Catalysed by carboxymethylenebutenolidase: APA03_17850.
* Ethanol <=> Acetaldehyde. Ethanol + Ubiquinone <=> Acetaldehyde + Ubiquinol (R09479, EC 1.1.5.5). Catalysed by alcohol dehydrogenase (quinone), dehydrogenase subunit: APA03_00870; alcohol dehydrogenase (quinone), cytochrome c subunit: APA03_00860.
* L-Allothreonine <=> L-2-Amino-3-oxobutanoic acid. L-Allothreonine + NADP+ <=> L-2-Amino-3-oxobutanoic acid + NADPH + H+ (R10851, EC 1.1.1.381). Catalysed by 3-hydroxy acid dehydrogenase / malonic semialdehyde reductase: APA03_05540.
* (S)-2-Aminobutanoate <=> 2-Oxobutanoate. (S)-2-Aminobutanoate + 2-Oxoglutarate <=> 2-Oxobutanoate + L-Glutamate (R10991, EC 2.6.1.42). Catalysed by branched-chain amino acid aminotransferase: APA03_19460, APA03_21420.
* (S)-2-Aminobutanoate <=> gamma-L-Glutamyl-L-2-aminobutyrate. ATP + L-Glutamate + (S)-2-Aminobutanoate <=> ADP + Orthophosphate + gamma-L-Glutamyl-L-2-aminobutyrate (R10993, EC 6.3.2.2). Catalysed by glutamate---cysteine ligase: APA03_17270.
* gamma-L-Glutamyl-L-2-aminobutyrate <=> Ophthalmate. ATP + gamma-L-Glutamyl-L-2-aminobutyrate + Glycine <=> ADP + Orthophosphate + Ophthalmate (R10994, EC 6.3.2.3). Catalysed by glutathione synthase: APA03_16860.
* Oxamate <=> Oxalate. Oxamate + H2O <=> Oxalate + Ammonia (R11617, EC 3.5.1.126). Catalysed by oxamate amidohydrolase: APA03_12980.
* Acyl-[acyl-carrier protein] <=> Acyl phosphate. Acyl-[acyl-carrier protein] + Orthophosphate <=> Acyl phosphate + Acyl-carrier protein (R12240, EC 2.3.1.274). Catalysed by phosphate acyltransferase: plsX (APA03_17010).
* Acyl-[acyl-carrier protein] + Malonyl-[acyl-carrier protein] <=> 3-Oxoacyl-[acyl-carrier protein] + CO2 + Acyl-carrier protein (R02768, EC 2.3.1.179). Catalysed by 3-oxoacyl-[acyl-carrier-protein] synthase II: APA03_11730.

## Other genes on the map
* APA03_18610: ubiquinol-cytochrome c reductase iron-sulfur subunit [K00411; EC 7.1.1.8]
* APA03_08070: ubiquinol-cytochrome c reductase cytochrome b [K00412]
* APA03_18590: ubiquinol-cytochrome c reductase cytochrome b [K00412]
* APA03_08080: ubiquinol-cytochrome c reductase cytochrome c1 [K00413]
* APA03_18600: ubiquinol-cytochrome c reductase cytochrome c1 [K00413]
* APA03_24590: ATP synthase F0 B' chain [K02109]
* APA03_24600: ATP synthase F0 B' chain [K02109]
* APA03_01180: ATP synthase F1 alpha subunit [K02111; EC 7.1.2.2, 7.2.2.1]
* APA03_01200: ATP synthase F1 beta subunit [K02112; EC 7.1.2.2, 7.2.2.1]
* APA03_01170: ATP synthase F1 delta subunit [K02113]
* APA03_01210: ATP synthase F1 epsilon subunit [K02114]
* APA03_01190: ATP synthase F1 gamma subunit [K02115]
* APA03_16830: cytochrome c oxidase subunit 1 [K02274; EC 7.1.1.9]
* APA03_00920: cytochrome o ubiquinol oxidase subunit III [K02299]
* APA03_00930: cytochrome o ubiquinol oxidase subunit IV [K02300]
* ftsI (APA03_18930): cell division transpeptidase protein FtsI [K03587; EC 3.4.16.4]
* APA03_05990: NADH dehydrogenase [K03885; EC 1.6.5.9]
* APA03_20530: NADH dehydrogenase [K03885; EC 1.6.5.9]
* APA03_00650: penicillin-binding protein 1A [K05366; EC 2.4.99.28, 3.4.16.4]
* ftsI (APA03_00730): cell division transpeptidase protein FtsI [K05515; EC 3.4.16.4]
* APA03_02790: D-alanyl-D-alanine serine-type carboxypeptidase [K07258; EC 3.4.16.4]
* APA03_11440: D-alanyl-D-alanine serine-type carboxypeptidase [K07258; EC 3.4.16.4]
* APA03_11890: cytochrome c [K08738]

## Modules complete in this genome
* Valine/isoleucine biosynthesis, pyruvate => valine / 2-oxobutanoate => isoleucine (M00019)
* Serine biosynthesis, glycerate-3P => serine (M00020)
* Cysteine biosynthesis, serine => cysteine (M00021)
* Shikimate pathway, phosphoenolpyruvate + erythrose-4P => chorismate (M00022)
* Tryptophan biosynthesis, chorismate => tryptophan (M00023)
* Histidine biosynthesis, PRPP => histidine (M00026)
* Ornithine biosynthesis, glutamate => ornithine (M00028)
* Pyrimidine degradation, uracil => beta-alanine, thymine => 3-aminoisobutanoate (M00046)
* De novo purine biosynthesis, PRPP + glutamine => IMP (M00048)
* Adenine ribonucleotide biosynthesis, IMP => ADP,ATP (M00049)
* Guanine ribonucleotide biosynthesis, IMP => GDP,GTP (M00050)
* Pyrimidine ribonucleotide biosynthesis, UMP => UDP/UTP,CDP/CTP (M00052)
* Deoxyribonucleotide biosynthesis, ADP/GDP/CDP/UDP => dATP/dGTP/dCTP/dUTP (M00053)
* NADH:quinone oxidoreductase, prokaryotes (M00144)
* Succinate dehydrogenase, prokaryotes (M00149)
* Citrate cycle, first carbon oxidation, oxaloacetate => 2-oxoglutarate (M00010)
* Citrate cycle, second carbon oxidation, 2-oxoglutarate => oxaloacetate (M00011)
* Glycolysis, core module involving three-carbon compounds (M00002)
* Pentose phosphate pathway (Pentose phosphate cycle) (M00004)
* PRPP biosynthesis, ribose-5P => PRPP (M00005)
* Pentose phosphate pathway, oxidative phase, glucose-6P => ribulose-5P (M00006)
* Glutathione biosynthesis, glutamate => glutathione (M00118)
* Pentose phosphate pathway, non-oxidative phase, fructose-6P => ribose-5P (M00007)
* Citrate cycle (TCA cycle, Krebs cycle) (M00009)
* Proline biosynthesis, glutamate => proline (M00015)
* Lysine biosynthesis, succinyl-DAP pathway, aspartate => lysine (M00016)
* Threonine biosynthesis, aspartate => homoserine => threonine (M00018)
* Coenzyme A biosynthesis, pantothenate => CoA (M00120)
* Cobalamin biosynthesis, cobyrinate a,c-diamide => cobalamin (M00122)
* Biotin biosynthesis, pimeloyl-ACP/CoA => biotin (M00123)
* Assimilatory sulfate reduction, sulfate => H2S (M00176)
* Cytochrome bc1 complex respiratory unit (M00151)
* Glycine cleavage system (M00621)
* Cytochrome o ubiquinol oxidase (M00417)
* Nicotinate degradation, nicotinate => fumarate (M00622)
* Isoleucine biosynthesis, threonine => 2-oxobutanoate => isoleucine (M00570)
* Pimeloyl-ACP biosynthesis, BioC-BioH pathway, malonyl-ACP => pimeloyl-ACP (M00572)
* Phosphate acetyltransferase-acetate kinase pathway, acetyl-CoA => acetate (M00579)
* Leucine biosynthesis, 2-oxoisovalerate => 2-oxoisocaproate (M00432)
* Fatty acid biosynthesis, initiation (M00082)
* Fatty acid biosynthesis, elongation (M00083)
* Pyruvate oxidation, pyruvate => acetyl-CoA (M00307)
* Phosphatidylcholine (PC) biosynthesis, PE => PC (M00091)
* Phosphatidylethanolamine (PE) biosynthesis, PA => PS => PE (M00093)
* CAM (Crassulacean acid metabolism), light (M00169)
* Arginine biosynthesis, ornithine => arginine (M00844)
* dTDP-L-Rha biosynthesis, Glc-1P => dTDP-L-Rha (M00793)
* Lipoic acid biosynthesis, plants and bacteria, octanoyl-ACP => dihydrolipoyl-E2/H (M00881)
* Pyrimidine deoxyribonucleotide biosynthesis, UDP => dTTP (M00938)
* Proline degradation, proline => glutamate (M00970)
* Guanine ribonucleotide degradation, GMP => Urate (M00959)
* UDP-GlcNAc biosynthesis, prokaryotes, Fru-6P => UDP-GlcNAc (M00909)
* UDP-MurNAc biosynthesis, Fru-6P => UDP-MurNAc (M00995)
* PreQ1 biosynthesis, GTP => 7-Aminomethyl-7-deazaguanine (M00988)
* UDP-GlcA/GalA biosynthesis, UDP-Glc => UDP-GlcA => UDP-GalA (M00999)
* UDP-Galf biosynthesis, UDP-Glc => UDP-Galf (M01004)
* Methylcitrate cycle (M00982)
* GDP-Man biosynthesis, Fru-6P => GDP-Man (M01000)

## Related pathways
* Glycolysis / Gluconeogenesis; Citrate cycle (TCA cycle); Pentose phosphate pathway; Pentose and glucuronate interconversions; Fructose and mannose metabolism; Galactose metabolism; Ascorbate and aldarate metabolism; Fatty acid biosynthesis; Fatty acid degradation; Mycolic acid biosynthesis; Ubiquinone and other terpenoid-quinone biosynthesis; Oxidative phosphorylation; Arginine biosynthesis; Purine metabolism; Pyrimidine metabolism; Alanine, aspartate and glutamate metabolism; Glycine, serine and threonine metabolism; Monobactam biosynthesis; Cysteine and methionine metabolism; Valine, leucine and isoleucine degradation; Valine, leucine and isoleucine biosynthesis; Lysine biosynthesis; Lysine degradation; Arginine and proline metabolism; Carbapenem biosynthesis; Histidine metabolism; Tyrosine metabolism; Phenylalanine metabolism; Chlorocyclohexane and chlorobenzene degradation; Fluorobenzoate degradation; Tryptophan metabolism; Phenylalanine, tyrosine and tryptophan biosynthesis; Novobiocin biosynthesis; beta-Alanine metabolism; Taurine and hypotaurine metabolism; Selenocompound metabolism; Cyanoamino acid metabolism; D-Amino acid metabolism; Glutathione metabolism; Starch and sucrose metabolism; Other glycan degradation; Amino sugar and nucleotide sugar metabolism; Streptomycin biosynthesis; Polyketide sugar unit biosynthesis; Acarbose and validamycin biosynthesis; Lipopolysaccharide biosynthesis; Biosynthesis of various nucleotide sugars; Exopolysaccharide biosynthesis; Peptidoglycan biosynthesis; Teichoic acid biosynthesis; Glycerolipid metabolism; Inositol phosphate metabolism; Glycerophospholipid metabolism; Arabinogalactan biosynthesis - Mycobacterium; Sphingolipid metabolism; Pyruvate metabolism; Toluene degradation; Chloroalkane and chloroalkene degradation; Naphthalene degradation; Aminobenzoate degradation; Glyoxylate and dicarboxylate metabolism; Nitrotoluene degradation; Propanoate metabolism; Styrene degradation; Butanoate metabolism; C5-Branched dibasic acid metabolism; One carbon pool by folate; Methane metabolism; Carbon fixation by Calvin cycle; Other carbon fixation pathways; Thiamine metabolism; Riboflavin metabolism; Vitamin B6 metabolism; Nicotinate and nicotinamide metabolism; Pantothenate and CoA biosynthesis; Biotin metabolism; Lipoic acid metabolism; Folate biosynthesis; Atrazine degradation; Porphyrin metabolism; Terpenoid backbone biosynthesis; Carotenoid biosynthesis; Sesquiterpenoid and triterpenoid biosynthesis; Nitrogen metabolism; Sulfur metabolism; Biosynthesis of various plant secondary metabolites; Biosynthesis of unsaturated fatty acids
